One subsystem of GCF_001425355 (apachecolab/GEM-Generation-Pipeline), a genome-scale metabolic model of an organism or community that the file does not name: 4 reactions and 2 genes.
The model file names no subsystems; reactions are grouped by the subsystem or pathway that their identifiers have in BiGG, VMH, KEGG or MetaCyc, so a group may be only a fragment of its pathway.

1. Dehydroglycine Hydratase
   Dehydroglycine + H2O + H+ => Glyoxylate + Ammonium  (cytosol)
   Genes: none (spontaneous)

2. Glycolate dehydrogenase (NAD), EC 1.1.1.26, 1.1.1.29, 1.1.1.79
   Glyoxylate + H+ + NADH => Glycolate + NAD+  (cytosol)
   Genes: WP_055980336.1 or WP_055980600.1
   Rhea 18229, 18230; KEGG R00717; MetaNetX MNXR100331

3. Glycolate dehydrogenase (NADP), EC 1.1.1.79
   Glyoxylate + H+ + NADPH => Glycolate + NADP+  (cytosol)
   Genes: WP_055980336.1
   Rhea 10992, 10993; KEGG R00465; MetaNetX MNXR100332

4. Glycerate kinase, EC 2.7.1.31
   ATP + (R)-Glycerate => 3-Phospho-D-glycerate + ADP + H+  (cytosol)
   Rhea 23516, 23517; KEGG R01514; MetaNetX MNXR100328

Subsystem: Glyoxylate Metabolism